One subsystem of blankName (saracardoso/Metabolic_Models), a genome-scale metabolic model of Homo sapiens: 62 reactions and 71 genes.

reaction | equation | compartment | EC | gene rule | PMID
MAR02029 | 2 H+ + O2 + testosterone -> 19-hydroxytestosterone + H2O | cytosol | 1.14.14.1 | CYP3A43 or CYP2D6 or CYP3A5 or CYP2C18 or CYP2E1 or CYP2J2 or CYP19A1 or CYP1B1 or CYP2C9 or CYP2C8 or CYP1A1 or CYP1A2 or CYP4B1 or CYP2U1 or CYP3A4 or CYP3A7 or CYP2C19 or CYP2S1 or CYP4F11 or CYP4Z1 or CYP4F12 or CYP4X1 or CYP4F8 or CYP2B6 or CYP2F1 or CYP2A13 or CYP2A7 or CYP2A6 or CYP3A7-CYP3A51P | - Closed in the default model.
MAR02030 | 19-hydroxytestosterone + 2 H+ + O2 -> 19-oxo-testosterone + 2 H2O | cytosol | 1.14.14.1 | CYP3A43 or CYP2D6 or CYP3A5 or CYP2C18 or CYP2E1 or CYP2J2 or CYP19A1 or CYP1B1 or CYP2C9 or CYP2C8 or CYP1A1 or CYP1A2 or CYP4B1 or CYP2U1 or CYP3A4 or CYP3A7 or CYP2C19 or CYP2S1 or CYP4F11 or CYP4Z1 or CYP4F12 or CYP4X1 or CYP4F8 or CYP2B6 or CYP2F1 or CYP2A13 or CYP2A7 or CYP2A6 or CYP3A7-CYP3A51P | - Closed in the default model.
MAR02031 | 19-oxo-testosterone + NADPH + O2 -> estradiol-17beta + formate + H2O + NADP+ | cytosol | 1.14.14.1 | CYP3A43 or CYP2D6 or CYP3A5 or CYP2C18 or CYP2E1 or CYP2J2 or CYP19A1 or CYP1B1 or CYP2C9 or CYP2C8 or CYP1A1 or CYP1A2 or CYP4B1 or CYP2U1 or CYP3A4 or CYP3A7 or CYP2C19 or CYP2S1 or CYP4F11 or CYP4Z1 or CYP4F12 or CYP4X1 or CYP4F8 or CYP2B6 or CYP2F1 or CYP2A13 or CYP2A7 or CYP2A6 or CYP3A7-CYP3A51P | - Closed in the default model.
MAR02042 | estradiol-17beta + H+ + NADPH + O2 -> 2-hydroxyestradiol-17beta + H2O + NADP+ | cytosol | 1.14.14.1 | CYP3A43 or CYP2D6 or CYP3A5 or CYP2C18 or CYP2E1 or CYP2J2 or CYP19A1 or CYP1B1 or CYP2C9 or CYP2C8 or CYP1A1 or CYP1A2 or CYP4B1 or CYP2U1 or CYP3A4 or CYP3A7 or CYP2C19 or CYP2S1 or CYP4F11 or CYP4Z1 or CYP4F12 or CYP4X1 or CYP4F8 or CYP2B6 or CYP2F1 or CYP2A13 or CYP2A7 or CYP2A6 | 9380738
MAR02045 | 2-hydroxyestradiol-17beta + SAM <-> 2-methoxyestradiol-17beta + H+ + SAH | cytosol | 2.1.1.6 | COMT or LRRC51 or TOMT | 11559542
MAR02046 | estradiol-17beta + H+ + NADPH + O2 -> 4-hydroxy-17beta-estradiol + H2O + NADP+ | cytosol | 1.14.13.67 | CYP3A4 | 1449532, 9380738, 9380738, 1449532, 1449532, 9380738, 9380738, 1449532 Closed in the default model.
MAR02048 | 4-hydroxy-17beta-estradiol + SAM -> 4-methoxy-17beta-estradiol + H+ + SAH | cytosol | 2.1.1.6 | COMT or LRRC51 or TOMT | 9380738, 11559542, 11559542, 11559542, 11559542, 9380738, 9380738, 9380738 Closed in the default model.
MAR02032 | 4-androstene-3,17-dione + 2 H+ + O2 -> 19-hydroxyandrostenedione + H2O | cytosol | 1.14.14.1 | CYP3A43 or CYP2D6 or CYP3A5 or CYP2C18 or CYP2E1 or CYP2J2 or CYP19A1 or CYP1B1 or CYP2C9 or CYP2C8 or CYP1A1 or CYP1A2 or CYP4B1 or CYP2U1 or CYP3A4 or CYP3A7 or CYP2C19 or CYP2S1 or CYP4F11 or CYP4Z1 or CYP4F12 or CYP4X1 or CYP4F8 or CYP2B6 or CYP2F1 or CYP2A13 or CYP2A7 or CYP2A6 or CYP3A7-CYP3A51P | - Closed in the default model.
MAR02033 | 19-hydroxyandrostenedione + 2 H+ + O2 -> 19-oxoandrostenedione + 2 H2O | cytosol | 1.14.14.1 | CYP3A43 or CYP2D6 or CYP3A5 or CYP2C18 or CYP2E1 or CYP2J2 or CYP19A1 or CYP1B1 or CYP2C9 or CYP2C8 or CYP1A1 or CYP1A2 or CYP4B1 or CYP2U1 or CYP3A4 or CYP3A7 or CYP2C19 or CYP2S1 or CYP4F11 or CYP4Z1 or CYP4F12 or CYP4X1 or CYP4F8 or CYP2B6 or CYP2F1 or CYP2A13 or CYP2A7 or CYP2A6 or CYP3A7-CYP3A51P | - Closed in the default model.
MAR02034 | 19-oxoandrostenedione + NADPH + O2 -> estrone + formate + H2O + NADP+ | cytosol | 1.14.14.1 | CYP3A43 or CYP2D6 or CYP3A5 or CYP2C18 or CYP2E1 or CYP2J2 or CYP19A1 or CYP1B1 or CYP2C9 or CYP2C8 or CYP1A1 or CYP1A2 or CYP4B1 or CYP2U1 or CYP3A4 or CYP3A7 or CYP2C19 or CYP2S1 or CYP4F11 or CYP4Z1 or CYP4F12 or CYP4X1 or CYP4F8 or CYP2B6 or CYP2F1 or CYP2A13 or CYP2A7 or CYP2A6 or CYP3A7-CYP3A51P | - Closed in the default model.
MAR02036 | estrone + H+ + NADPH -> estradiol-17beta + NADP+ | cytosol | 1.1.1.62 | HSD17B6 or HSD17B2 or HSD17B1 or HSD17B7 or HSD17B12 or HSD17B11 or HSD17B8 | 19027824 Closed in the default model.
MAR02037 | estrone + PAPS -> estrone 3-sulfate + H+ + PAP | cytosol | 2.8.2.4 | SULT1E1 or SULT1A1 or SULT1A3 | - Closed in the default model.
MAR02038 | estrone 3-sulfate + H2O -> estrone + H+ + sulfate | cytosol | 3.1.6.1, 3.1.6.2 | ARSD or STS or ARSL | - Closed in the default model.
MAR02049 | estrone + H+ + NADPH + O2 -> 4-hydroxyestrone + H2O + NADP+ | cytosol | 1.14.13.67 | CYP3A4 | 9380738, 1449532, 9380738, 9380738, 9380738, 1449532, 1449532, 1449532 Closed in the default model.
MAR02052 | 4-hydroxyestrone + SAM -> 4-methoxyestrone + H+ + SAH | cytosol | 2.1.1.6 | COMT or LRRC51 or TOMT | 9380738, 11559542, 11559542, 11559542, 9380738, 11559542, 9380738, 9380738 Closed in the default model.
MAR02076 | 4-hydroxyestrone + H+ + H2O2 -> estrone-3,4-semiquinone + 2 H2O | cytosol | 1.11.1.7, 1.11.1.8, 1.11.2.2 | MPO or TPO or PRDX6 or EPX or LPO | - Closed in the default model.
MAR02079 | estrone-3,4-semiquinone + O2 -> estrone-3,4-quinone + H+ + O2- | cytosol | - | - | 9380738, 9380738, 9380738 Closed in the default model.
MAR02053 | estrone + H+ + NADPH + O2 -> 16alpha-hydroxyestrone + H2O + NADP+ | cytosol | 1.14.14.1 | CYP3A43 or CYP2D6 or CYP3A5 or CYP2C18 or CYP2E1 or CYP2J2 or CYP19A1 or CYP1B1 or CYP2C9 or CYP2C8 or CYP1A1 or CYP1A2 or CYP4B1 or CYP2U1 or CYP3A4 or CYP3A7 or CYP2C19 or CYP2S1 or CYP4F11 or CYP4Z1 or CYP4F12 or CYP4X1 or CYP4F8 or CYP2B6 or CYP2F1 or CYP2A13 or CYP2A7 or CYP2A6 | 12038704, 10337002
MAR02055 | estrone + H+ + NADPH + O2 -> 2-hydroxyestrone + H2O + NADP+ | cytosol | 1.14.13.67 | CYP3A4 | 9380738, 1449532, 9380738, 1449532, 9380738, 1449532, 9380738, 1449532
MAR02058 | 2-hydroxyestrone + SAM -> 2-methoxyestrone + H+ + SAH | cytosol | 2.1.1.6 | COMT or LRRC51 or TOMT | 11559542, 9380738, 11559542, 9380738, 9380738, 11559542, 11559542, 9380738 Closed in the default model.
MAR02061 | 2-hydroxyestrone + H+ + H2O2 -> estrone-2,3-semiquinone + 2 H2O | cytosol | 1.11.1.7, 1.11.1.8, 1.11.2.2 | MPO or TPO or PRDX6 or EPX or LPO | - Closed in the default model.
MAR02064 | estrone-2,3-semiquinone + O2 -> estrone-2,3-quinone + H+ + O2- | cytosol | - | - | 9380738, 9380738, 9380738 Closed in the default model.
MAR02043 | estradiol-17beta + H+ + NADPH + O2 -> 2-hydroxyestradiol-17beta + H2O + NADP+ | endoplasmic reticulum | 1.14.14.1 | CYP3A43 or CYP2D6 or CYP3A5 or CYP2C18 or CYP2E1 or CYP2J2 or CYP19A1 or CYP1B1 or CYP2C9 or CYP2C8 or CYP1A1 or CYP1A2 or CYP4B1 or CYP2U1 or CYP3A4 or CYP3A7 or CYP2C19 or CYP2S1 or CYP4F11 or CYP4Z1 or CYP4F12 or CYP4X1 or CYP4F8 or CYP2B6 or CYP2F1 or CYP2A13 or CYP2A7 or CYP2A6 | 9380738 Closed in the default model.
MAR02044 | 2-hydroxy-3-methoxy-17beta-estradiol + H+ + SAH -> 2-hydroxyestradiol-17beta + SAM | cytosol | 2.1.1.6 | COMT or LRRC51 or TOMT | 9380738, 11559542, 9380738, 11559542, 11559542, 9380738, 9380738, 11559542 Closed in the default model.
MAR02047 | estradiol-17beta + H+ + NADPH + O2 -> 4-hydroxy-17beta-estradiol + H2O + NADP+ | endoplasmic reticulum | 1.14.13.67 | CYP3A4 | 1449532, 9380738, 9380738, 1449532, 1449532, 9380738, 9380738, 1449532 Closed in the default model.
MAR02051 | estrone + H+ + NADPH + O2 -> 4-hydroxyestrone + H2O + NADP+ | endoplasmic reticulum | 1.14.13.67 | CYP3A4 | 9380738, 1449532, 9380738, 9380738, 9380738, 1449532, 1449532, 1449532 Closed in the default model.
MAR02078 | 4-hydroxyestrone + H+ + H2O2 -> estrone-3,4-semiquinone + 2 H2O | endoplasmic reticulum | 1.11.1.7, 1.11.1.8, 1.11.2.2 | MPO or TPO or PRDX6 or EPX or LPO | - Closed in the default model.
MAR02054 | estrone + H+ + NADPH + O2 -> 16alpha-hydroxyestrone + H2O + NADP+ | endoplasmic reticulum | 1.14.14.1 | CYP3A43 or CYP2D6 or CYP3A5 or CYP2C18 or CYP2E1 or CYP2J2 or CYP19A1 or CYP1B1 or CYP2C9 or CYP2C8 or CYP1A1 or CYP1A2 or CYP4B1 or CYP2U1 or CYP3A4 or CYP3A7 or CYP2C19 or CYP2S1 or CYP4F11 or CYP4Z1 or CYP4F12 or CYP4X1 or CYP4F8 or CYP2B6 or CYP2F1 or CYP2A13 or CYP2A7 or CYP2A6 | 12038704, 10337002 Closed in the default model.
MAR02057 | estrone + H+ + NADPH + O2 -> 2-hydroxyestrone + H2O + NADP+ | endoplasmic reticulum | 1.14.13.67 | CYP3A4 | 9380738, 1449532, 9380738, 1449532, 9380738, 1449532, 9380738, 1449532 Closed in the default model.
MAR02059 | 2-hydroxyestrone + SAM -> 2-methoxyestrone + H+ + SAH | endoplasmic reticulum | 2.1.1.6 | COMT or LRRC51 or TOMT | 11559542, 9380738, 11559542, 9380738, 9380738, 11559542, 11559542, 9380738 Closed in the default model.
MAR02063 | 2-hydroxyestrone + H+ + H2O2 -> estrone-2,3-semiquinone + 2 H2O | endoplasmic reticulum | 1.11.1.7, 1.11.1.8, 1.11.2.2 | MPO or TPO or PRDX6 or EPX or LPO | - Closed in the default model.
MAR02060 | 2-hydroxy-3-methoxyestrone + H+ + SAH -> 2-hydroxyestrone + SAM | cytosol | 2.1.1.6 | COMT or LRRC51 or TOMT | 9380738, 9380738, 11559542, 11559542, 9380738, 9380738, 11559542, 11559542 Closed in the default model.
MAR02068 | 2-hydroxyestrone-1-S-glutathione -> estrone-2,3-quinone + GSH | cytosol | 2.5.1.18 | MGST1 or GSTO2 or GSTP1 or MGST2 or GSTT2 or GSTZ1 or GSTT2B or GSTM1 or GSTM5 or GSTM3 or MGST3 or GSTO1 or HPGDS or GSTM4 or GSTA4 or GSTA3 or GSTA5 or GSTK1 or GSTM2 or GSTA1 or GSTA2 | 9380738, 12119004, 12119004, 12119004, 12119004, 9380738, 9380738, 9380738 Closed in the default model.
MAR02095 | 17beta-estradiol-3,4-quinone + GSH -> 4-hydroxy-17beta-estradiol-2-S-glutathione | cytosol | 2.5.1.18 | MGST1 or GSTO2 or GSTP1 or MGST2 or GSTT2 or GSTZ1 or GSTT2B or GSTM1 or GSTM5 or GSTM3 or MGST3 or GSTO1 or HPGDS or GSTM4 or GSTA4 or GSTA3 or GSTA5 or GSTK1 or GSTM2 or GSTA1 or GSTA2 | 12119004, 9380738, 9380738, 12119004, 9380738, 12119004, 9380738, 12119004 Closed in the default model.
MAR02106 | 17beta-estradiol-2,3-quinone + GSH -> 2-hydroxy-17beta-estradiol-4-S-glutathione | cytosol | 2.5.1.18 | MGST1 or GSTO2 or GSTP1 or MGST2 or GSTT2 or GSTZ1 or GSTT2B or GSTM1 or GSTM5 or GSTM3 or MGST3 or GSTO1 or HPGDS or GSTM4 or GSTA4 or GSTA3 or GSTA5 or GSTK1 or GSTM2 or GSTA1 or GSTA2 | 9705753 Closed in the default model.
MAR02110 | 17beta-estradiol-2,3-quinone + GSH -> 2-hydroxy-17beta-estradiol-1-S-glutathione | cytosol | 2.5.1.18 | MGST1 or GSTO2 or GSTP1 or MGST2 or GSTT2 or GSTZ1 or GSTT2B or GSTM1 or GSTM5 or GSTM3 or MGST3 or GSTO1 or HPGDS or GSTM4 or GSTA4 or GSTA3 or GSTA5 or GSTK1 or GSTM2 or GSTA1 or GSTA2 | 9380738 Closed in the default model.
MAR02069 | 2-hydroxyestrone-1-S-glutathione -> estrone-2,3-quinone + GSH | mitochondria | 2.5.1.18 | MGST1 or GSTO2 or GSTP1 or MGST2 or GSTT2 or GSTZ1 or GSTT2B or GSTM1 or GSTM5 or GSTM3 or MGST3 or GSTO1 or HPGDS or GSTM4 or GSTA4 or GSTA3 or GSTA5 or GSTK1 or GSTM2 or GSTA1 or GSTA2 | 9380738, 12119004, 12119004, 12119004, 12119004, 9380738, 9380738, 9380738 Closed in the default model.
MAR02096 | 17beta-estradiol-3,4-quinone + GSH -> 4-hydroxy-17beta-estradiol-2-S-glutathione | mitochondria | 2.5.1.18 | MGST1 or GSTO2 or GSTP1 or MGST2 or GSTT2 or GSTZ1 or GSTT2B or GSTM1 or GSTM5 or GSTM3 or MGST3 or GSTO1 or HPGDS or GSTM4 or GSTA4 or GSTA3 or GSTA5 or GSTK1 or GSTM2 or GSTA1 or GSTA2 | 12119004, 9380738, 9380738, 12119004, 9380738, 12119004, 9380738, 12119004 Closed in the default model.
MAR02107 | 17beta-estradiol-2,3-quinone + GSH -> 2-hydroxy-17beta-estradiol-4-S-glutathione | mitochondria | 2.5.1.18 | MGST1 or GSTO2 or GSTP1 or MGST2 or GSTT2 or GSTZ1 or GSTT2B or GSTM1 or GSTM5 or GSTM3 or MGST3 or GSTO1 or HPGDS or GSTM4 or GSTA4 or GSTA3 or GSTA5 or GSTK1 or GSTM2 or GSTA1 or GSTA2 | 9705753 Closed in the default model.
MAR02111 | 17beta-estradiol-2,3-quinone + GSH -> 2-hydroxy-17beta-estradiol-1-S-glutathione | mitochondria | 2.5.1.18 | MGST1 or GSTO2 or GSTP1 or MGST2 or GSTT2 or GSTZ1 or GSTT2B or GSTM1 or GSTM5 or GSTM3 or MGST3 or GSTO1 or HPGDS or GSTM4 or GSTA4 or GSTA3 or GSTA5 or GSTK1 or GSTM2 or GSTA1 or GSTA2 | 9380738 Closed in the default model.
MAR02070 | 2-hydroxyestrone-1-S-glutathione -> estrone-2,3-quinone + GSH | endoplasmic reticulum | 2.5.1.18 | MGST1 or GSTO2 or GSTP1 or MGST2 or GSTT2 or GSTZ1 or GSTT2B or GSTM1 or GSTM5 or GSTM3 or MGST3 or GSTO1 or HPGDS or GSTM4 or GSTA4 or GSTA3 or GSTA5 or GSTK1 or GSTM2 or GSTA1 or GSTA2 | 9380738, 12119004, 12119004, 12119004, 12119004, 9380738, 9380738, 9380738 Closed in the default model.
MAR02097 | 17beta-estradiol-3,4-quinone + GSH -> 4-hydroxy-17beta-estradiol-2-S-glutathione | endoplasmic reticulum | 2.5.1.18 | MGST1 or GSTO2 or GSTP1 or MGST2 or GSTT2 or GSTZ1 or GSTT2B or GSTM1 or GSTM5 or GSTM3 or MGST3 or GSTO1 or HPGDS or GSTM4 or GSTA4 or GSTA3 or GSTA5 or GSTK1 or GSTM2 or GSTA1 or GSTA2 | 12119004, 9380738, 9380738, 12119004, 9380738, 12119004, 9380738, 12119004 Closed in the default model.
MAR02108 | 17beta-estradiol-2,3-quinone + GSH -> 2-hydroxy-17beta-estradiol-4-S-glutathione | endoplasmic reticulum | 2.5.1.18 | MGST1 or GSTO2 or GSTP1 or MGST2 or GSTT2 or GSTZ1 or GSTT2B or GSTM1 or GSTM5 or GSTM3 or MGST3 or GSTO1 or HPGDS or GSTM4 or GSTA4 or GSTA3 or GSTA5 or GSTK1 or GSTM2 or GSTA1 or GSTA2 | 9705753 Closed in the default model.
MAR02112 | 17beta-estradiol-2,3-quinone + GSH -> 2-hydroxy-17beta-estradiol-1-S-glutathione | endoplasmic reticulum | 2.5.1.18 | MGST1 or GSTO2 or GSTP1 or MGST2 or GSTT2 or GSTZ1 or GSTT2B or GSTM1 or GSTM5 or GSTM3 or MGST3 or GSTO1 or HPGDS or GSTM4 or GSTA4 or GSTA3 or GSTA5 or GSTK1 or GSTM2 or GSTA1 or GSTA2 | 9380738 Closed in the default model.
MAR02071 | 2-hydroxyestrone-1-S-glutathione -> estrone-2,3-quinone + GSH | peroxisome | 2.5.1.18 | MGST1 or GSTO2 or GSTP1 or MGST2 or GSTT2 or GSTZ1 or GSTT2B or GSTM1 or GSTM5 or GSTM3 or MGST3 or GSTO1 or HPGDS or GSTM4 or GSTA4 or GSTA3 or GSTA5 or GSTK1 or GSTM2 or GSTA1 or GSTA2 | 9380738, 12119004, 12119004, 12119004, 12119004, 9380738, 9380738, 9380738 Closed in the default model.
MAR02098 | 17beta-estradiol-3,4-quinone + GSH -> 4-hydroxy-17beta-estradiol-2-S-glutathione | peroxisome | 2.5.1.18 | MGST1 or GSTO2 or GSTP1 or MGST2 or GSTT2 or GSTZ1 or GSTT2B or GSTM1 or GSTM5 or GSTM3 or MGST3 or GSTO1 or HPGDS or GSTM4 or GSTA4 or GSTA3 or GSTA5 or GSTK1 or GSTM2 or GSTA1 or GSTA2 | 12119004, 9380738, 9380738, 12119004, 9380738, 12119004, 9380738, 12119004 Closed in the default model.
MAR02109 | 17beta-estradiol-2,3-quinone + GSH -> 2-hydroxy-17beta-estradiol-4-S-glutathione | peroxisome | 2.5.1.18 | MGST1 or GSTO2 or GSTP1 or MGST2 or GSTT2 or GSTZ1 or GSTT2B or GSTM1 or GSTM5 or GSTM3 or MGST3 or GSTO1 or HPGDS or GSTM4 or GSTA4 or GSTA3 or GSTA5 or GSTK1 or GSTM2 or GSTA1 or GSTA2 | 9705753 Closed in the default model.
MAR02113 | 17beta-estradiol-2,3-quinone + GSH -> 2-hydroxy-17beta-estradiol-1-S-glutathione | peroxisome | 2.5.1.18 | MGST1 or GSTO2 or GSTP1 or MGST2 or GSTT2 or GSTZ1 or GSTT2B or GSTM1 or GSTM5 or GSTM3 or MGST3 or GSTO1 or HPGDS or GSTM4 or GSTA4 or GSTA3 or GSTA5 or GSTK1 or GSTM2 or GSTA1 or GSTA2 | 9380738 Closed in the default model.
MAR02072 | 2-hydroxyestrone-4-S-glutathione -> estrone-2,3-quinone + GSH | cytosol | 2.5.1.18 | MGST1 or GSTO2 or GSTP1 or MGST2 or GSTT2 or GSTZ1 or GSTT2B or GSTM1 or GSTM5 or GSTM3 or MGST3 or GSTO1 or HPGDS or GSTM4 or GSTA4 or GSTA3 or GSTA5 or GSTK1 or GSTM2 or GSTA1 or GSTA2 | 9380738 Closed in the default model.
MAR02073 | 2-hydroxyestrone-4-S-glutathione -> estrone-2,3-quinone + GSH | mitochondria | 2.5.1.18 | MGST1 or GSTO2 or GSTP1 or MGST2 or GSTT2 or GSTZ1 or GSTT2B or GSTM1 or GSTM5 or GSTM3 or MGST3 or GSTO1 or HPGDS or GSTM4 or GSTA4 or GSTA3 or GSTA5 or GSTK1 or GSTM2 or GSTA1 or GSTA2 | 9380738 Closed in the default model.
MAR02074 | 2-hydroxyestrone-4-S-glutathione -> estrone-2,3-quinone + GSH | endoplasmic reticulum | 2.5.1.18 | MGST1 or GSTO2 or GSTP1 or MGST2 or GSTT2 or GSTZ1 or GSTT2B or GSTM1 or GSTM5 or GSTM3 or MGST3 or GSTO1 or HPGDS or GSTM4 or GSTA4 or GSTA3 or GSTA5 or GSTK1 or GSTM2 or GSTA1 or GSTA2 | 9380738 Closed in the default model.
MAR02075 | 2-hydroxyestrone-4-S-glutathione -> estrone-2,3-quinone + GSH | peroxisome | 2.5.1.18 | MGST1 or GSTO2 or GSTP1 or MGST2 or GSTT2 or GSTZ1 or GSTT2B or GSTM1 or GSTM5 or GSTM3 or MGST3 or GSTO1 or HPGDS or GSTM4 or GSTA4 or GSTA3 or GSTA5 or GSTK1 or GSTM2 or GSTA1 or GSTA2 | 9380738 Closed in the default model.
MAR02083 | 4-hydroxyestrone-2-S-glutathione -> estrone-3,4-quinone + GSH | cytosol | 2.5.1.18 | MGST1 or GSTO2 or GSTP1 or MGST2 or GSTT2 or GSTZ1 or GSTT2B or GSTM1 or GSTM5 or GSTM3 or MGST3 or GSTO1 or HPGDS or GSTM4 or GSTA4 or GSTA3 or GSTA5 or GSTK1 or GSTM2 or GSTA1 or GSTA2 | 9380738, 12119004, 12119004, 12119004, 9380738, 12119004, 9380738, 9380738 Closed in the default model.
MAR02084 | 4-hydroxyestrone-2-S-glutathione -> estrone-3,4-quinone + GSH | mitochondria | 2.5.1.18 | MGST1 or GSTO2 or GSTP1 or MGST2 or GSTT2 or GSTZ1 or GSTT2B or GSTM1 or GSTM5 or GSTM3 or MGST3 or GSTO1 or HPGDS or GSTM4 or GSTA4 or GSTA3 or GSTA5 or GSTK1 or GSTM2 or GSTA1 or GSTA2 | 9380738, 12119004, 12119004, 12119004, 9380738, 12119004, 9380738, 9380738 Closed in the default model.
MAR02085 | 4-hydroxyestrone-2-S-glutathione -> estrone-3,4-quinone + GSH | endoplasmic reticulum | 2.5.1.18 | MGST1 or GSTO2 or GSTP1 or MGST2 or GSTT2 or GSTZ1 or GSTT2B or GSTM1 or GSTM5 or GSTM3 or MGST3 or GSTO1 or HPGDS or GSTM4 or GSTA4 or GSTA3 or GSTA5 or GSTK1 or GSTM2 or GSTA1 or GSTA2 | 9380738, 12119004, 12119004, 12119004, 9380738, 12119004, 9380738, 9380738 Closed in the default model.
MAR02086 | 4-hydroxyestrone-2-S-glutathione -> estrone-3,4-quinone + GSH | peroxisome | 2.5.1.18 | MGST1 or GSTO2 or GSTP1 or MGST2 or GSTT2 or GSTZ1 or GSTT2B or GSTM1 or GSTM5 or GSTM3 or MGST3 or GSTO1 or HPGDS or GSTM4 or GSTA4 or GSTA3 or GSTA5 or GSTK1 or GSTM2 or GSTA1 or GSTA2 | 9380738, 12119004, 12119004, 12119004, 9380738, 12119004, 9380738, 9380738 Closed in the default model.
MAR02088 | 17beta-estradiol-3,4-semiquinone + 2 H2O -> 4-hydroxy-17beta-estradiol + H2O2 | cytosol | 1.11.1.7, 1.11.1.8, 1.11.2.2 | MPO or TPO or PRDX6 or EPX or LPO | - Closed in the default model.
MAR02089 | 17beta-estradiol-3,4-semiquinone + 2 H2O -> 4-hydroxy-17beta-estradiol + H2O2 | lysosome | 1.11.1.7, 1.11.1.8, 1.11.2.2 | MPO or TPO or PRDX6 or EPX or LPO | - Closed in the default model.
MAR02091 | 17beta-estradiol-3,4-semiquinone + O2 -> 17beta-estradiol-3,4-quinone + O2- | cytosol | - | - | 9380738, 9380738, 9380738 Closed in the default model.
MAR02099 | 17beta-estradiol-2,3-semiquinone + 2 H2O -> 2-hydroxyestradiol-17beta + H+ + H2O2 | cytosol | 1.11.1.7, 1.11.1.8, 1.11.2.2 | MPO or TPO or PRDX6 or EPX or LPO | - Closed in the default model.
MAR02100 | 17beta-estradiol-2,3-semiquinone + 2 H2O -> 2-hydroxyestradiol-17beta + H+ + H2O2 | lysosome | 1.11.1.7, 1.11.1.8, 1.11.2.2 | MPO or TPO or PRDX6 or EPX or LPO | - Closed in the default model.
MAR02102 | 17beta-estradiol-2,3-semiquinone + O2 -> 17beta-estradiol-2,3-quinone + H+ + O2- | cytosol | - | - | 9380738, 9380738, 9380738 Closed in the default model.

Subsystem: Estrogen metabolism